A KEGG organism pathway
Organism: Aminobacter sp. MDW-2 (Prokaryotes > Bacteria > Alphaproteobacteria > Aminobacter)
Projected from a reference pathway through KEGG orthologs, so not all of it need apply to this organism.
Only part of this genome's gene assignments is listed here.

Reactions:
- 6-(Hydroxymethyl)-7,8-dihydropterin => Dihydropteroate. 6-(Hydroxymethyl)-7,8-dihydropterin + 4-Aminobenzoate <=> Dihydropteroate + H2O (R03066, EC 2.5.1.15). Catalysed by dihydropteroate synthase: folP (H5P29_20225).
- 6-Hydroxymethyl-7,8-dihydropterin diphosphate => Dihydropteroate. 6-Hydroxymethyl-7,8-dihydropterin diphosphate + 4-Aminobenzoate <=> Diphosphate + Dihydropteroate (R03067, EC 2.5.1.15). Catalysed by dihydropteroate synthase: folP.
- GTP => 2,5-Diamino-6-(5-phospho-D-ribosylamino)pyrimidin-4(3H)-one. GTP + 4 H2O <=> Formate + 2,5-Diamino-6-(5-phospho-D-ribosylamino)pyrimidin-4(3H)-one + 2 Orthophosphate (R00425, EC 3.5.4.25). Catalysed by 3,4-dihydroxy 2-butanone 4-phosphate synthase / GTP cyclohydrolase II: ribB (H5P29_25155).
- 7-Cyano-7-carbaguanine => 7-Aminomethyl-7-carbaguanine. 7-Aminomethyl-7-carbaguanine + 2 NADP+ <=> 7-Cyano-7-carbaguanine + 2 NADPH + 2 H+ (R07605, EC 1.7.1.13). Catalysed by 7-cyano-7-deazaguanine reductase: queF (H5P29_21760).
- GTP => (8S)-3',8-Cyclo-7,8-dihydroguanosine 5'-triphosphate. GTP + S-Adenosyl-L-methionine + Reduced acceptor <=> (8S)-3',8-Cyclo-7,8-dihydroguanosine 5'-triphosphate + 5'-Deoxyadenosine + L-Methionine + Acceptor (R09394, EC 4.1.99.22). Catalysed by GTP 3',8-cyclase: moaA (H5P29_16300).
- (8S)-3',8-Cyclo-7,8-dihydroguanosine 5'-triphosphate => Precursor Z. (8S)-3',8-Cyclo-7,8-dihydroguanosine 5'-triphosphate + H2O <=> Precursor Z + Diphosphate (R11372, EC 4.6.1.17). Catalysed by cyclic pyranopterin monophosphate synthase: moaC (H5P29_19905).
- Molybdopterin => Adenylated molybdopterin. ATP + Molybdopterin <=> Diphosphate + Adenylated molybdopterin (R09726, EC 2.7.7.75). Catalysed by molybdopterin adenylyltransferase: moaB (H5P29_25300).

This pathway is Folate biosynthesis - Aminobacter sp. MDW-2.
KEGG pathway amiw00790
Class: Metabolism > Metabolism of cofactors and vitamins
